KBase model GCF_000007385.1, a genome-scale metabolic model of Xanthomonas oryzae pv. oryzae KACC 10331: subsystems with one or two reactions
The model file names no subsystems; reactions are grouped by the subsystem or pathway that their identifiers have in BiGG, VMH, KEGG or MetaCyc, so a group may be only a fragment of its pathway.

Cysteine Metabolism
- H2O + ATP + GTP + Sulfate <=> Phosphate + PPi + GDP + H+ + APS in the cytosol. Sulfate adenyltransferase, encoded by XOO_RS16745 and XOO_RS16750.
- H2S2O3 + O-Acetyl-L-serine + trdrd => Acetate + H+ + Sulfite + L-Cysteine + trdox in the cytosol. O3-acetyl-L-serine:thiosulfate 2-amino-2-carboxyethyltransferase (reducing, L-cysteine-forming) (EC 2.5.1.47, 2.5.1.49), encoded by XOO_RS16805 and XOO_RS03670.

Alternate Carbon Metabolism
- H2O + LACT <=> D-Glucose + Galactose in the cytosol. Lactose galactohydrolase (EC 3.2.1.108, 3.2.1.23), encoded by XOO_RS08995 and XOO_RS09000 and XOO_RS08675 and XOO_RS19395.
- Maltose + Maltohexaose <=> D-Glucose + Maltoheptaose in the cytosol. Amylomaltase (maltohexaose) (EC 2.4.1.25), encoded by XOO_RS00545.

superpathway of (Kdo)2-lipid A biosynthesis
- D-Arabinose5-phosphate <=> D-Ribulose5-phosphate in the cytosol. D-arabinose-5-phosphate aldose-ketose-isomerase (EC 5.3.1.13), encoded by XOO_RS06260.

(aminomethyl)phosphonate degradation
- H2O + PPi => 2 Phosphate + H+ in the cytosol. diphosphate phosphohydrolase (EC 3.6.1.1), encoded by XOO_RS04580.

Methionine Metabolism
- L-Serine + Homocysteine <=> H2O + Cystathionine in the cytosol. L-Serine hydro-lyase (adding homocysteine) (EC 4.2.1.22), encoded by XOO_RS03770.

Transport, Vacuolar
- H2O [cytosol] => H2O [extracellular space]. H2Ot5, no gene assigned.
- L-Glutamate [extracellular space] + H+ [extracellular space] <=> L-Glutamate [cytosol] + H+ [cytosol]. GLUt2, encoded by XOO_RS05680 and XOO_RS16285.

Inositol phosphate metabolism
- H2O + Inositol 1-phosphate => Phosphate + L-Inositol in the cytosol. 1D-myo-Inositol 1-phosphate phosphohydrolase (EC 3.1.3.25), encoded by XOO_RS13340.
- H2O + Inositol 4-phosphate => Phosphate + L-Inositol in the cytosol. 1D-myo-Inositol 4-phosphate phosphohydrolase (EC 3.1.3.25), encoded by XOO_RS13340.

Purine and Pyrimidine Biosynthesis
- S-Dihydroorotate + Menaquinone 8 => Orotate + Menaquinol 8 in the cytosol. dihydroorotic acid (menaquinone-8) (EC 1.3.3.1), encoded by XOO_RS10940.

Cyanoamino acid metabolism
- L-Glutamate + L-3-Cyanoalanine <=> H2O + gamma-Glutamyl-beta-cyanoalanine in the cytosol. (5-Glutamyl)-peptide:amino-acid 5-glutamyltransferase (EC 2.3.2.2), encoded by XOO_RS12310.

Butirosin and neomycin biosynthesis
- NADH + FMN + 2 H+ => NAD + FMNH2 in the cytosol. FMNH2:NAD+ oxidoreductase (EC 1.5.1.-, 1.5.1.29, 1.5.1.39), encoded by XOO_RS21445.

Teichoic acid biosynthesis
- Isopentenyldiphosphate + all-trans-Hexaprenyl diphosphate => PPi + H+ + all-trans-Heptaprenyl diphosphate in the cytosol. trans-hexaprenyltranstransferase (EC 2.5.1.-, 2.5.1.30), encoded by XOO_RS06985.

superpathway of phospholipid biosynthesis I (bacteria)
- Glycerol-3-phosphate + strcoa => CoA + 1-octadecanoyl-sn-glycerol 3-phosphate in the cytosol. acyl-CoA:sn-glycerol-3-phosphate 1-O-acyltransferase (EC 2.3.1.15), encoded by XOO_RS01210.

Carbon fixation in photosynthetic organisms
- Sedoheptulose 1,7-bisphosphate <=> Glycerone-phosphate + D-Erythrose4-phosphate in the cytosol. Sedoheptulose 1,7-bisphosphate D-glyceraldehyde-3-phosphate-lyase (EC 4.1.2.-, 4.1.2.13), encoded by XOO_RS16825.
- D-fructose-6-phosphate + Glyceraldehyde3-phosphate <=> D-Xylulose5-phosphate + D-Erythrose4-phosphate in the cytosol. D-Fructose 6-phosphate:D-glyceraldehyde-3-phosphate glycolaldehyde transferase (EC 2.2.1.1), encoded by XOO_RS05685.

Peptidoglycan Metabolism
- ATP + NH3 + Undecaprenyl-diphospho-N-acetylmuramoyl-(N-acetylglucosamine)-L-alanyl-D-glutamyl-L-lysyl-D-alanyl-D-alanine => ADP + Phosphate + H+ + Undecaprenyl-diphospho-N-acetylmuramoyl-(N-acetylglucosamine)-L-alanyl-D-glutaminyl-L-lysyl-D-alanyl-D-alanine in the cytosol. Undecaprenyl-diphospho-N-acetylmuramoyl-(N-acetylglucosamine)- (EC 6.3.1.2), encoded by XOO_RS22170.

Aminobenzoate degradation
- H2O + Benzamide => NH3 + Benzoate in the cytosol. Acylamide aminohydrolase (EC 3.5.1.4), encoded by XOO_RS10620.
- H2O + 4-Nitrophenyl phosphate => Phosphate + PNP in the cytosol. 4-Nitrophenyl phosphate phosphohydrolase (EC 3.1.3.1, 3.1.3.2, 3.1.3.41), encoded by XOO_RS16290 and XOO_RS11620.

superoxide radicals degradation
- 2 H+ + 2 O2- => O2 + H2O2 in the cytosol. Superoxide:superoxide oxidoreductase (EC 1.15.1.1), encoded by (XOO_RS13960 and XOO_RS13345) or XOO_RS15875 or XOO_RS22140 or XOO_RS22145.

superpathway of chorismate metabolism
- H2O + GTP => Formate + H+ + 7,8-Dihydroneopterin 3'-triphosphate in the cytosol. GTP 7,8-8,9-dihydrolase (EC 3.5.4.16), encoded by XOO_RS22730 or XOO_RS11670.
- 1-4-Dihydroxy-2-naphthoate + Farnesylfarnesylgeraniol => CO2 + PPi + 2-Demethylmenaquinol 8 in the cytosol. 1,4-dihydroxy-2-naphthoate octaprenyltransferase (EC 2.5.1.74), no gene assigned.

Lysine degradation
- 2-Oxo-6-aminocaproate => H2O + H+ + delta1-Piperideine-2-carboxylate in the cytosol. 6-Amino-2-oxohexanoate cyclation, no gene assigned.
- NADH + H+ + Crotonyl-CoA => NAD + Butyryl-CoA in the cytosol. Butanoyl-CoA:(acceptor) 2,3-oxidoreductase (EC 1.3.1.44, 1.3.8.1), encoded by XOO_RS10140.

Nitrogen metabolism
- H+ + H2CO3 <=> H2O + CO2 in the cytosol. carbonate hydro-lyase (carbon-dioxide-forming) (EC 4.2.1.1), encoded by XOO_RS11945 and XOO_RS12085.

Citric Acid Cycle
- Fumarate + Menaquinol 8 <=> Succinate + Menaquinone 8 in the cytosol. fumarate reductase (EC 1.3.99.1), encoded by XOO_RS11365 or (XOO_RS11375 and XOO_RS11370) or (XOO_RS11365 and XOO_RS11355).
- Fumarate + 2-Demethylmenaquinol 8 <=> Succinate + 2-Demethylmenaquinone 8 in the cytosol. fumarate reductase (EC 1.3.99.1), encoded by XOO_RS11365 or (XOO_RS11375 and XOO_RS11370) or (XOO_RS11365 and XOO_RS11355).

Oxidoreduction of electron transfer metabolites
- NADH [cytosol] + 4.5 H+ [cytosol] + Ubiquinone-8 [cytosol] <=> NAD [cytosol] + 3.5 H+ [extracellular space] + Ubiquinol-8 [cytosol]. NADH dehydrogenase (ubiquinone-8 & 3.5 protons) (EC 1.6.5.3), encoded by XOO_RS15965 and XOO_RS15995 and XOO_RS15980 and XOO_RS15960 and XOO_RS15975 and XOO_RS15985 and XOO_RS15970 and XOO_RS15950 and XOO_RS16010 and XOO_RS16000 and XOO_RS15990 and XOO_RS15945 and XOO_RS16005 and XOO_RS15955.

rubber biosynthesis
- Isopentenyldiphosphate + Farnesyldiphosphate => PPi + H+ + trans,trans,cis-Geranylgeranyl diphosphate in the cytosol. Farnesyl diphosphate:Isopentenyl diphosphate farnesyl cistransferase (EC 2.5.1.-), encoded by XOO_RS09625.

Lipid A-core biosynthesis (E. coli K-12)
- 3 H+ + kdo2-lipid a + ADP-L-glycero-D-manno-heptose => ADP + heptosyl-kdo2-lipidA in the cytosol. heptosyltransferase I (LPS core synthesis) (EC 2.4.-.-), no gene assigned.
- ADP-L-glycero-D-manno-heptose + heptosyl-kdo2-lipidA <=> ADP + heptosyl-heptosyl-kdo2-lipidA in the cytosol. heptosyltransferase II (LPS core synthesis) (EC 2.-.-.-), encoded by XOO_RS05105.

Alanine and Aspartate Metabolism
- H2O + FAD + H+ + D-Alanine <=> NH3 + Pyruvate + FADH2 in the cytosol. D-Amino acid dehydrogenase (EC 1.4.99.1), encoded by XOO_RS03360 and XOO_RS16250.

heterolactic fermentation
- NAD + 6-Phospho-D-gluconate <=> NADH + CO2 + D-Ribulose5-phosphate in the cytosol. rxn11040 (EC 1.1.1.343, 1.1.1.44), encoded by XOO_RS19470.

ATP biosynthesis
- ADP [cytosol] + Phosphate [cytosol] + 4 H+ [extracellular space] <=> H2O [cytosol] + ATP [cytosol] + 3 H+ [cytosol]. F(1)-ATPase (EC 3.6.3.14, 7.1.2.2), encoded by XOO_RS03535 and XOO_RS03545 and XOO_RS03540 and XOO_RS03550 and XOO_RS03555.

adenosylcobalamin biosynthesis II (aerobic)
- S-Adenosyl-L-methionine + UroporphyrinogenIII <=> S-Adenosyl-homocysteine + H+ + Precorrin 1 in the cytosol. S-adenosyl-L-methionine:uroporphyrinogen-III C-methyltransferase (EC 2.1.1.107), encoded by XOO_RS16800 and XOO_RS15315.
- S-Adenosyl-L-methionine + Precorrin 1 <=> S-Adenosyl-homocysteine + Precorrin 2 in the cytosol. S-adenosyl-L-methionine:precorrin-1 C-methyltransferase (EC 2.1.1.107), encoded by XOO_RS15315 and XOO_RS16800.

D-Alanine metabolism
- L-Alanine <=> D-Alanine in the cytosol. alanine racemase (EC 5.1.1.1), encoded by XOO_RS03365.
- ATP + 2 D-Alanine => ADP + Phosphate + H+ + Ala-Ala in the cytosol. D-AlanineD-Alanine ligase (ADP-forming) (EC 6.3.2.4), no gene assigned.

Butanoate metabolism
- ATP + CoA + Acetoacetate => PPi + AMP + H+ + Acetoacetyl-CoA in the cytosol. Acetoacetate:CoA ligase (AMP-forming) (EC 6.2.1.16), encoded by XOO_RS14150 and XOO_RS18465.

superpathway of methylglyoxal degradation
- D-Lactate + Ubiquinone-8 => Pyruvate + Ubiquinol-8 in the cytosol. D-lactate dehydrogenase (EC 1.1.-.-, 1.1.2.4, 1.1.5.-), encoded by XOO_RS18995.

aerobic respiration I (cytochrome c)
- NADH + H+ + Ubiquinone-8 => NAD + Ubiquinol-8 in the cytosol. dihydronicotinamide adenine dinucleotide-coenzyme Q reductase (EC 1.6.5.2, 1.6.5.3, 1.6.5.9), encoded by XOO_RS21240 or XOO_RS10735.
- Succinate + Ubiquinone-8 <=> Fumarate + Ubiquinol-8 in the cytosol. fumarate reductase complex (i.e. FRD, involved in anaerobic respiration, repressed in aerobic respiration) (EC 1.3.5.1, 1.3.99.1), encoded by XOO_RS11365 or (XOO_RS11375 and XOO_RS11370) or (XOO_RS11365 and XOO_RS11355).

ophiobolin F biosynthesis
- Isopentenyldiphosphate + Geranylgeranyl diphosphate => PPi + H+ + pendp in the cytosol. geranylgeranyl-diphosphate:isopentenyl-diphosphate transtransferase (EC 2.5.1.81), encoded by XOO_RS06985.

Quinone Biosynthesis
- Isopentenyldiphosphate + pendp => PPi + H+ + all-trans-Hexaprenyl diphosphate in the cytosol. PPTT (EC 2.5.1.-, 2.5.1.33), encoded by XOO_RS06985.

L-methionine salvage from L-homocysteine
- Homocysteine + S-Methyl-L-methionine <=> 2 L-Methionine + H+ in the cytosol. S-methylmethionine homocysteine transmethylase (EC 2.1.1.10), encoded by XOO_RS09455.

pyruvate to cytochrome bo oxidase electron transfer
- H2O + Pyruvate + Ubiquinone-8 => CO2 + Acetate + Ubiquinol-8 in the cytosol. pyruvic (cytochrome b1) dehydrogenase (EC 1.2.2.2, 1.2.5.1), encoded by XOO_RS20790.

long-chain fatty acid activation
- ATP + CoA + ocdca => PPi + AMP + H+ + strcoa in the cytosol. acyl-coenzyme A ligase (EC 6.2.1.3), encoded by XOO_RS14150 and XOO_RS18465.
- ATP + CoA + Myristic acid => PPi + AMP + H+ + Myristoyl-CoA in the cytosol. acyl-coenzyme A ligase (EC 6.2.1.3), encoded by XOO_RS14150 and XOO_RS18465.

Taurine and hypotaurine metabolism
- O2 + 2-Oxoglutarate + Taurine => CO2 + Succinate + Sulfite + Aminoacetaldehyde in the cytosol. Taurine, 2-oxoglutarate:O2 oxidoreductase (sulfite-forming) (EC 1.14.11.17), encoded by XOO_RS18645.

Methionine and cysteine metabolism
- Succinate + H+ + Cystathionine <=> L-Cysteine + O-Succinyl-L-homoserine in the cytosol. O-Succinyl-L-homoserine succinate-lyase (adding cysteine) (EC 2.5.1.48), encoded by XOO_RS08910.

L-valine degradation I
- FADH2 + Methacrylyl-CoA => FAD + H+ + Isobutyryl-CoA in the cytosol. isobutyryl-CoA dehydrogenase (EC 1.3.8.-), encoded by XOO_RS09025.

Valine, leucine, and isoleucine metabolism
- NAD + 3-Hydroxyisobutyrate <=> NADH + H+ + 3-Oxo-2-methylpropanoate in the cytosol. 3-Hydroxy-2-methylpropanoate:NAD+ oxidoreductase (EC 1.1.1.31), encoded by XOO_RS09040 or (XOO_RS12465 and XOO_RS09050).
- NAD + 2-Isopropylmalate => NADH + CO2 + 4MOP in the cytosol. 3-isopropylmalate dehydrogenase, no gene assigned.

Carbon fixation pathways in prokaryotes
- Fumarate + FADH2 => FAD + Succinate + H+ in the cytosol. Succinate:(acceptor) oxidoreductase (EC 1.3.99.1), encoded by XOO_RS11375 or XOO_RS11370 or (XOO_RS11365 and XOO_RS11355).

Glycerolipid metabolism
- NAD + Glycerol <=> NADH + H+ + D-Glyceraldehyde in the cytosol. Glycerol:NAD+ oxidoreductase (EC 1.1.1.-, 1.1.1.1, 1.1.1.21), encoded by XOO_RS07000 and XOO_RS07440 and XOO_RS07005.
- H2O + NAD + D-Glyceraldehyde => NADH + 2 H+ + Glycerate in the cytosol. D-Glyceraldehyde:NAD+ oxidoreductase (EC 1.2.1.3), encoded by XOO_RS18460.

superpathway of cytosolic glycolysis (plants), pyruvate dehydrogenase and TCA cycle
- NAD + CoA + 2-Oxoglutarate <=> NADH + CO2 + Succinyl-CoA in the cytosol. 2-Oxoglutarate dehydrogenase complex (EC 1.2.1.M9, 1.2.4.2, 1.8.1.4), encoded by XOO_RS09965 or XOO_RS09955 or XOO_RS09960.

Styrene degradation
- H2O + Acrylamide => NH3 + Acrylate in the cytosol. AMID5 (EC 3.5.1.4), encoded by XOO_RS10620.

trehalose biosynthesis I
- UDP-glucose + D-glucose-6-phosphate <=> UDP + Trehalose 6-phosphate in the cytosol. UDPglucose:D-glucose-6-phosphate 1-alpha-D-glucosyltransferase (EC 2.4.1.15), encoded by XOO_RS07765.

Nucleotide Metabolism
- AMP + Triphosphate <=> ADP + PPi in the cytosol. adenylate kinase (Inorganic triphosphate), encoded by XOO_RS04615.

superpathway of histidine, purine, and pyrimidine biosynthesis
- S-Dihydroorotate + Ubiquinone-8 => Orotate + Ubiquinol-8 in the cytosol. (S)-dihydroorotate:quinone oxidoreductase (EC 1.3.3.1, 1.3.5.2), encoded by XOO_RS10940.

Transport, Outer Membrane Porin
- K+ [extracellular space] <=> K+ [cytosol]. Potassium uptake (EC 1.A.1.-.-), encoded by XOO_RS00490.

Respiration
- NADP + H+ + Reducedferredoxin <=> NADPH + Oxidizedferredoxin in the cytosol. Ferredoxin:NADP+ oxidoreductase (EC 1.18.1.2), encoded by XOO_RS11515.

sedoheptulose bisphosphate bypass
- ATP + Sedoheptulose7-phosphate <=> ADP + H+ + Sedoheptulose 1,7-bisphosphate in the cytosol. ATP:Sedoheptulose 7-phosphate 1-phosphotransferase (EC 2.7.1.11), encoded by XOO_RS04610.

superpathway of purine nucleotides de novo biosynthesis II
- ATP + Formate + GAR => ADP + Phosphate + H+ + N-Formyl-GAR in the cytosol. glycinamide ribonucleotide transformylase (EC 2.1.2.-), encoded by XOO_RS17425.

pentose phosphate pathway (oxidative branch) I
- NADP + D-glucose-6-phosphate <=> NADPH + H+ + 6-phospho-D-glucono-1-5-lactone in the cytosol. D-glucose-6-phosphate:NADP+ 1-oxidoreductase (EC 1.1.1.363, 1.1.1.49), encoded by XOO_RS02235 and XOO_RS11390.

Fatty acid activation
- ATP + CoA + octadecenoate => PPi + AMP + Octadecenoyl-CoA in the cytosol. fatty-acid--CoA ligase (octadecenoate), encoded by XOO_RS14150 and XOO_RS18465.

L-lysine biosynthesis I
- Pyruvate + L-Aspartate4-semialdehyde => 2 H2O + H+ + Dihydrodipicolinate in the cytosol. L-Aspartate-4-semialdehyde hydro-lyase (adding pyruvate and cyclizing) (EC 4.2.1.52), no gene assigned.

Transport, extracellular
- Ca2+ [extracellular space] + H+ [cytosol] => Ca2+ [cytosol] + H+ [extracellular space]. calcium transport in/out via proton antiporter (EC 2.A.19.-.-), no gene assigned.

Lipids
- 12 NADPH + Acetyl-CoA + 17 H+ + 6 Malonyl-CoA => 5 H2O + 12 NADP + 7 CoA + 6 CO2 + Myristic acid in the cytosol. b-ketoacyl synthetase (n-C14:0), no gene assigned.

Fatty acid synthesis
- 15 NADPH + Acetyl-CoA + 22 H+ + 8 Malonyl-CoA => 7 H2O + 15 NADP + 9 CoA + 8 CO2 + octadecenoate in the cytosol. b-ketoacyl synthetase (n-C18:1), no gene assigned.